Pathway: Glycerolipid metabolism - Chlamydia trachomatis Ia/SotonIa1
KEGG pathway ctrh00561
Organism: Chlamydia trachomatis Ia/SotonIa1 (Prokaryotes > Bacteria > Chlamydiota > Chlamydia)
The steps and any description are KEGG's general ones. This genome's genes are matched to them by orthology.
Class: Metabolism > Lipid metabolism

## Triacylglycerol biosynthesis (module M00089, partly present)
Step 1: sn-Glycerol 3-phosphate => 1-Acyl-sn-glycerol 3-phosphate. sn-Glycerol 3-phosphate + Acyl-CoA <=> 1-Acyl-sn-glycerol 3-phosphate + CoA (R00851, EC 2.3.1.15). Catalysed by glycerol-3-phosphate O-acyltransferase: SOTONIA1_00864.
Step 2: 1-Acyl-sn-glycerol 3-phosphate => Phosphatidate. Phosphatidate + CoA <=> 1-Acyl-sn-glycerol 3-phosphate + Acyl-CoA (R02241, EC 2.3.1.51). Catalysed by 1-acyl-sn-glycerol-3-phosphate acyltransferase: SOTONIA1_00480, SOTONIA1_00831.
Step 3: Phosphatidate => 1,2-Diacyl-sn-glycerol. Reaction R02239. No gene is listed for this step.
Step 4: 1,2-Diacyl-sn-glycerol => Triacylglycerol. Reaction R02251. No gene is listed for this step.

## Further reactions
* Acyl-[acyl-carrier protein] => Acyl phosphate. Acyl-[acyl-carrier protein] + Orthophosphate <=> Acyl phosphate + Acyl-carrier protein (R12240, EC 2.3.1.274). Catalysed by phosphate acyltransferase: SOTONIA1_00868.
